curacin A biosynthesis in an organism or community that the file does not name
Subsystem of DL (cumbof/muODE), a genome-scale metabolic model of an organism or community that the file does not name. It holds 3 reactions and 3 genes.

1. malonyl-CoA carboxy-lyase (acetyl-CoA-forming) (rxn00174_c0), EC 4.1.1.9
   H+ + Malonyl-CoA -> CO2 + Acetyl-CoA  (cytosol)
   Genes: CP102280_1_2312
   KEGG R00233; MetaNetX MNXR101412

2. Methylmalonyl-CoA carboxy-lyase (rxn03674_c0), EC 4.1.1.9
   Methylmalonyl-CoA -> CO2 + Propionyl-CoA  (cytosol)
   Genes: (CP102280_1_1561 and CP102280_1_1564) or CP102280_1_2312
   KEGG R05373; MetaNetX MNXR109524

3. methylmalonyl-CoA carboxy-lyase (rxn15539_c0), EC 4.1.1.9
   H+ + L-methylmalonyl-CoA -> CO2 + Propionyl-CoA  (cytosol)
   Genes: (CP102280_1_1561 and CP102280_1_1564) or CP102280_1_2312